workspaceSIIIKEstillAddingMetsAndMBs12thSep (franciscozorrilla/Chalmers-iGEM2018), a genome-scale metabolic model of an organism or community that the file does not name: subsystems with one or two reactions

Synthesis and degradation of ketone bodies
1. acetyl-CoA C-acetyltransferase (r_0103), EC 2.3.1.9
   2 acetyl-CoA => acetoacetyl-CoA + CoA  (system)
   Genes: KQC40596.1
   Note: Included by getModelFromHomology
2. hydroxymethylglutaryl CoA synthase (r_0559), EC 2.3.3.10
   acetoacetyl-CoA + acetyl-CoA + H2O => 3-hydroxy-3-methylglutaryl-CoA + CoA + H+  (system)
   Genes: KQC41654.1
   Note: Included by getModelFromHomology

Cell cycle - yeast
1. acid phosphatase (secreted) (r_0116), EC 3.1.3.2
   FMN + H2O => phosphate + riboflavin  (system)
   Genes: KQC43362.1 or KQC43365.1 or KQC44207.1 or KQC44986.1 or KQC45504.1 or KQC45505.1 or KQC45778.1 or KQC45812.1
   Note: Included by getModelFromHomology

Meiosis - yeast
1. adenylate cyclase (r_0147), EC 4.6.1.1
   ATP => 3',5'-cyclic AMP + diphosphate  (system)
   Genes: KQC42978.1
   Note: Included by getModelFromHomology

Atrazine degradation
1. urea carboxylase (r_1075), EC 3.5.1.54, 6.3.4.6
   ATP + bicarbonate + urea => ADP + H+ + phosphate + urea-1-carboxylic acid  (system)
   Genes: KQC43932.1 or KQC45608.1 or KQC45617.1
   Note: Included by getModelFromHomology
2. allophanate hydrolase (r_0191), EC 3.5.1.54, 6.3.4.6
   3 H+ + H2O + urea-1-carboxylic acid => 2 ammonium + 2 CO2  (system)
   Genes: KQC43932.1 or KQC45608.1 or KQC45617.1
   Note: Included by getModelFromHomology

Various types of N-glycan biosynthesis
1. beta-1,4 mannosyltransferase (r_0228), EC 2.4.1.142
   GDP-alpha-D-mannose + N,N'-diacetylchitobiosyldiphosphodolichol => beta-D-mannosyldiacetylchitobiosyldiphosphodolichol + GDP  (system)
   Genes: KQC45520.1
   Note: Included by getModelFromHomology
2. alpha 1,2-mannosyltransferase (r_0192), EC 2.4.1.-
   beta-D-mannosyldiacetylchitobiosyldiphosphodolichol + GDP-alpha-D-mannose => alpha-D-mannosyl-beta-D-mannosyldiacetylchitobiosyldiphosphodolichol + GDP + H+  (system)
   Genes: KQC40574.1 or KQC41053.1 or KQC41374.1 or KQC42574.1 or KQC43097.1 or KQC43288.1 or KQC44526.1 or KQC45600.1 or KQC45606.1
   Note: Included by getModelFromHomology

Other types of O-glycan biosynthesis
1. alpha 1,2-mannosyltransferase (r_0192), EC 2.4.1.-
   beta-D-mannosyldiacetylchitobiosyldiphosphodolichol + GDP-alpha-D-mannose => alpha-D-mannosyl-beta-D-mannosyldiacetylchitobiosyldiphosphodolichol + GDP + H+  (system)
   Genes: KQC40574.1 or KQC41053.1 or KQC41374.1 or KQC42574.1 or KQC43097.1 or KQC43288.1 or KQC44526.1 or KQC45600.1 or KQC45606.1
   Note: Included by getModelFromHomology
2. dolichyl-phosphate-mannose--protein mannosyltransferase (r_0362), EC 2.4.1.109
   dolichyl D-mannosyl phosphate => dolichyl phosphate + H+ + mannan  (system)
   Genes: (KQC45737.1 and KQC45045.1) or KQC40856.1 or KQC42844.1 or KQC43702.1 or KQC45045.1 or KQC45046.1 or KQC45737.1
   Note: Included by getModelFromHomology

Mannose type O-glycan biosynthesis
1. dolichyl-phosphate-mannose--protein mannosyltransferase (r_0362), EC 2.4.1.109
   dolichyl D-mannosyl phosphate => dolichyl phosphate + H+ + mannan  (system)
   Genes: (KQC45737.1 and KQC45045.1) or KQC40856.1 or KQC42844.1 or KQC43702.1 or KQC45045.1 or KQC45046.1 or KQC45737.1
   Note: Included by getModelFromHomology

Carbapenem biosynthesis
1. glutamate 5-kinase (r_0468), EC 2.7.2.11
   ATP + L-glutamate => ADP + L-gamma-glutamyl phosphate  (system)
   Genes: KQC43540.1 or KQC44694.1
   Note: Included by getModelFromHomology
2. glutamate-5-semialdehyde dehydrogenase (r_0473), EC 1.2.1.41
   H+ + L-gamma-glutamyl phosphate + NADPH => L-glutamic 5-semialdehyde + NADP(+) + phosphate  (system)
   Genes: KQC40854.1
   Note: Included by getModelFromHomology